Path2Models BMID000000140688: Starch and sucrose metabolism
Organism: Thermococcus barophilus (strain DSM 11836 / MP)
12 reactions and 13 genes.
The model assigns no subsystems; reactions are grouped by the KEGG pathway of their KEGG reaction, so a group may be only a fragment of its pathway. Arrows are two-way because the pipeline did not curate directions.

1. alpha-D-Glucose 6-phosphate ketol-isomerase (MNXR35757_i), EC 5.3.1.9
   beta-D-fructofuranose 6-phosphate(2-) <-> alpha-D-glucose 6-phosphate(2-)  (intracellular)
   Genes: pgiA or MetaCyc_GH3I_3_MONOMER
   KEGG R02740

2. alpha-D-Glucose 1-phosphate 1,6-phosphomutase (MNXR34277_i), EC 5.4.2.10, 5.4.2.2, 5.4.2.5, 5.4.2.6, 5.4.2.8
   alpha-D-glucose 6-phosphate(2-) <-> alpha-D-glucose 1-phosphate(2-)  (intracellular)
   Genes: glmM or MetaCyc_GH3I_26_MONOMER
   KEGG R00959

3. 1,4-alpha-D-Glucan:orthophosphate alpha-D-glucosyltransferase (MNXR59323_i), EC 2.4.1.1
   linear maltodextrin + alpha-D-glucose 1-phosphate(2-) <-> starch + phosphate  (intracellular)
   Genes: malP
   KEGG R02111, R06185

4. ATP:alpha-D-glucose 6-phosphotransferase (MNXR14890_i), EC 2.7.1.1, 2.7.1.2
   H(+) + alpha-D-glucose 6-phosphate(2-) + ADP <-> ATP + alpha-D-glucose  (intracellular)
   Genes: TERMP_RS00025 or pfkC
   KEGG R01786

5. D-Glucoside glucohydrolase (MNXR59493_i), EC 3.2.1.21
   H2O + D-glucoside <-> a primary alcohol + alpha-D-glucose  (intracellular)
   Genes: TERMP_RS04825
   KEGG R03527

6. alpha-D-Glucose 6-phosphate phosphohydrolase (MNXR14892_i), EC 3.1.3.9
   H2O + alpha-D-glucose 6-phosphate(2-) <-> phosphate + alpha-D-glucose  (intracellular)
   Genes: TERMP_RS00025 or pfkC
   KEGG R01788

7. ATP:D-fructose 6-phosphotransferase (MNXR35952_i), EC 2.7.1.1, 2.7.1.4
   H(+) + ADP + beta-D-fructofuranose 6-phosphate(2-) <-> beta-D-fructofuranose + ATP  (intracellular)
   Genes: TERMP_RS09725
   KEGG R00760, R00867

8. ADP-glucose: D-glucose 1-alpha-D-glucosyltransferase (MNXR8749_i), EC 2.4.1.245
   H(+) + alpha,alpha-trehalose + ADP <-> D-glucopyranose + ADP-D-glucose  (intracellular)
   Genes: treT
   KEGG R08946

9. ADP-glucose:1,4-alpha-D-glucan 4-alpha-D-glucosyltransferase (MNXR59368_i), EC 2.4.1.21
   linear maltodextrin + ADP <-> ADP-D-glucose + linear maltodextrin  (intracellular)
   Genes: TERMP_RS08170
   KEGG R02421, R06049

10. 1,4-beta-D-Glucan glucohydrolase (MNXR35780_i), EC 3.2.1.21
   H2O + Cellulose <-> beta-D-glucose + Cellulose  (intracellular)
   Genes: TERMP_RS04825
   KEGG R02887, R06077

11. cellobiose glucohydrolase (MNXR14507_i), EC 3.2.1.21
   H2O + cellobiose <-> 2 beta-D-glucose  (intracellular)
   Genes: TERMP_RS04825
   KEGG R00026

12. 1,4-(1,3;1,4)-beta-D-Glucan 4-glucanohydrolase (MNXR35779_i), EC 3.2.1.4, 3.2.1.91
   H2O + Cellulose <-> cellobiose + Cellulose  (intracellular)
   Genes: TERMP_RS03435 or TERMP_RS05675
   KEGG R02886